One subsystem of Path2Models BMID000000142620, a genome-scale metabolic model of Listeria monocytogenes J0161: 20 reactions and 20 genes.
The model assigns no subsystems; reactions are grouped by the KEGG pathway of their KEGG reaction, so a group may be only a fragment of its pathway. Arrows are two-way because the pipeline did not curate directions.

- beta-D-fructofuranose 6-phosphate(2-) ⇌ alpha-D-glucose 6-phosphate(2-) in the intracellular. alpha-D-Glucose 6-phosphate ketol-isomerase (EC 5.3.1.9), encoded by LMOG_03218.
- alpha-D-glucose 6-phosphate(2-) ⇌ alpha-D-glucose 1-phosphate(2-) in the intracellular. alpha-D-Glucose 1-phosphate 1,6-phosphomutase (EC 5.4.2.10, 5.4.2.2, 5.4.2.5, 5.4.2.6, 5.4.2.8), encoded by LMOG_02389.
- H(+) + diphosphate(3-) + UDP-D-glucose(2-) ⇌ H(+) + UTP (3-) + alpha-D-glucose 1-phosphate(2-) in the intracellular. UTP:alpha-D-glucose-1-phosphate uridylyltransferase (EC 2.7.7.9), encoded by LMOG_03303.
- sucrose + phosphate ⇌ beta-D-fructofuranose + alpha-D-glucose 1-phosphate(2-) in the intracellular. sucrose:phosphate alpha-D-glucosyltransferase (EC 2.4.1.7), encoded by LMOG_01649 or LMOG_01762 or LMOG_02573.
- H(+) + ADP + beta-D-fructofuranose 6-phosphate(2-) ⇌ beta-D-fructofuranose + ATP in the intracellular. ATP:D-fructose 6-phosphotransferase (EC 2.7.1.1, 2.7.1.4), encoded by LMOG_00926.
- sucrose + H2O ⇌ beta-D-fructofuranose + alpha-D-glucose in the intracellular. sucrose alpha-glucohydrolase (EC 3.2.1.20, 3.2.1.21, 3.2.1.22, 3.2.1.26, 3.2.1.48), encoded by LMOG_03073.
- H(+) + alpha-D-glucose 6-phosphate(2-) + ADP ⇌ ATP + alpha-D-glucose in the intracellular. ATP:alpha-D-glucose 6-phosphotransferase (EC 2.7.1.1, 2.7.1.2), encoded by LMOG_00370.
- H2O + D-glucoside ⇌ a primary alcohol + alpha-D-glucose in the intracellular. D-Glucoside glucohydrolase (EC 3.2.1.21), encoded by LMOG_01711 or LMOG_02709 or LMOG_02796.
- maltose + H2O ⇌ 2 alpha-D-glucose in the intracellular. maltose glucohydrolase (EC 3.2.1.20), encoded by LMOG_03073.
- starch + H2O ⇌ starch + alpha-D-glucose in the intracellular. 1,4-alpha-D-Glucan glucohydrolase (EC 3.2.1.10, 3.2.1.3), encoded by LMOG_02574 or LMOG_03072.
- H2O + isomaltose ⇌ D-glucopyranose + alpha-D-glucose in the intracellular. Isomaltose 6-alpha-D-glucanohydrolase (EC 3.2.1.10, 3.2.1.21), encoded by LMOG_02574 or LMOG_03072.
- H2O + alpha-D-glucose 6-phosphate(2-) ⇌ phosphate + alpha-D-glucose in the intracellular. alpha-D-Glucose 6-phosphate phosphohydrolase (EC 3.1.3.9), encoded by LMOG_00370.
- H2O + alpha,alpha-trehalose 6-phosphate(2-) ⇌ D-glucopyranose + beta-D-glucose 6-phosphate(2-) in the intracellular. alpha,alpha-Trehalose-6-phosphate phosphoglucohydrolase (EC 3.2.1.122, 3.2.1.93), encoded by LMOG_00464 or LMOG_00869.
- beta-D-glucose 1-phosphate(2-) ⇌ beta-D-glucose 6-phosphate(2-) in the intracellular. beta-D-Glucose 1-phosphate 1,6-phosphomutase (EC 5.4.2.6), encoded by LMOG_01658.
- maltose + phosphate ⇌ D-glucopyranose + beta-D-glucose 1-phosphate(2-) in the intracellular. Maltose:phosphate 1-beta-D-glucosyltransferase (EC 2.4.1.8), encoded by LMOG_01097.
- maltose ⇌ D-glucopyranose + linear maltodextrin in the intracellular. 1,4-alpha-D-Glucan:1,4-alpha-D-glucan 4-alpha-D-glycosyltransferase (EC 2.4.1.25), encoded by LMOG_03073.
- H2O + cellobiose ⇌ 2 beta-D-glucose in the intracellular. cellobiose glucohydrolase (EC 3.2.1.21), encoded by LMOG_01711 or LMOG_02709 or LMOG_02796.
- H2O + Cellulose ⇌ beta-D-glucose + Cellulose in the intracellular. 1,4-beta-D-Glucan glucohydrolase (EC 3.2.1.21), encoded by LMOG_01711 or LMOG_02709 or LMOG_02796.
- 2 H(+) + alpha,alpha-trehalose 6-phosphate(2-) + Protein histidine ⇌ alpha,alpha-trehalose + Protein N(pi)-phospho-L-histidine in the intracellular. R02780 (EC 2.7.1.69), encoded by LMOG_00463 or LMOG_00705.
- 2 H(+) + maltose 6'-phosphate(2-) + Protein histidine ⇌ maltose + Protein N(pi)-phospho-L-histidine in the intracellular. Protein-N(pai)-phosphohistidine:sugar N(pai)-phosphotransferase (EC 2.7.1.69), encoded by LMOG_00705.

Subsystem: Starch and sucrose metabolism